iCAC490 (Fxe/biomodels): glycerophospholipid metabolism
Organism: Clostridium acetobutylicum ATCC 824
10 reactions and 2 genes.

1. Phosphatidylcholine cholinephosphohydrolase (R01312), EC 3.1.4.3
   H2O + Phosphatidylcholine|Phosphatidylcholine|Lecithin|Phosphatidyl-N-trimethylethanolamine|1,2-Diacyl-sn-glycero-3-phosphocholine|Choline phosphatide|3-sn-Phosphatidylcholine ⇌ Choline phosphate + 1,2-Diacyl-sn-glycerol  (cytoplasm)
   Genes: Unassigned

2. Phosphatidylethanolamine ethanolaminephosphohydrolase (R02052), EC 3.1.4.3
   H2O + Phosphatidylethanolamine|Phosphatidylethanolamine|(3-Phosphatidyl)ethanolamine|(3-Phosphatidyl)-ethanolamine|Cephalin|O-(1-beta-Acyl-2-acyl-sn-glycero-3-phospho)ethanolamine|1-Acyl-2-acyl-sn-glycero-3-phosphoethanolamine ⇌ Ethanolamine phosphate + 1,2-Diacyl-sn-glycerol  (cytoplasm)
   Genes: Unassigned

3. Phsophatidyl-L-serine carboxy-lyase (R02055), EC 4.1.1.65
   Phosphatidylserine|Phosphatidylserine|Phosphatidyl-L-serine|1,2-Diacyl-sn-glycerol 3-phospho-L-serine|3-O-sn-Phosphatidyl-L-serine|O3-Phosphatidyl-L-serine ⇌ CO2 + Phosphatidylethanolamine|Phosphatidylethanolamine|(3-Phosphatidyl)ethanolamine|(3-Phosphatidyl)-ethanolamine|Cephalin|O-(1-beta-Acyl-2-acyl-sn-glycero-3-phospho)ethanolamine|1-Acyl-2-acyl-sn-glycero-3-phosphoethanolamine  (cytoplasm)
   Genes: Unassigned

4. 1-Acyl-sn-glycero-3-phosphocholine acylhydrolase (R02746), EC 3.1.1.5
   H2O + 1-Acyl-sn-glycero-3-phosphocholine|1-Acyl-sn-glycero-3-phosphocholine|1-Acyl-sn-glycerol-3-phosphocholine|alpha-Acylglycerophosphocholine|2-Lysolecithin|2-Lysophosphatidylcholine|1-Acylglycerophosphocholine ⇌ sn-glycero-3-Phosphocholine + Fatty acids  (cytoplasm)
   Genes: CAC2246

5. sn-Glycero-3-phosphocholine glycerophosphohydrolase (R01030), EC 3.1.4.2, 3.1.4.46
   H2O + sn-glycero-3-Phosphocholine ⇌ 0.75 H+ + sn-Glycerol 3-phosphate + Choline  (cytoplasm)
   Genes: Unassigned

6. sn-Glycero-3-phosphoethanolamine glycerophosphohydrolase (R01470), EC 3.1.4.2, 3.1.4.46
   H2O + 0.25 H+ + sn-glycero-3-Phosphoethanolamine ⇌ sn-Glycerol 3-phosphate + Ethanolamine  (cytoplasm)
   Genes: Unassigned

7. ethanolamine ammonia-lyase (acetaldehyde-forming) (R00749), EC 4.3.1.7
   Ethanolamine → NH3 + 0.01 H+ + Acetaldehyde  (cytoplasm)
   Genes: Unassigned

8. 2-Acyl-sn-glycero-3-phosphocholine acylhydrolase (R02747), EC 3.1.1.5
   H2O + 2-Acyl-sn-glycero-3-phosphocholine|2-Acyl-sn-glycero-3-phosphocholine|2-Acylglycero-3-phosphocholine|1-Lysophosphatidylcholine|1-Lysolecithin|3-Lysolecithin ⇌ sn-glycero-3-Phosphocholine + Fatty acids  (cytoplasm)
   Genes: CAC2246

9. 1-Acyl-sn-glycero-3-phosphoethanolamine aldehydohydrolase (R03416), EC 3.1.1.5
   H2O + 1-Acyl-sn-glycero-3-phosphoethanolamine|1-Acyl-sn-glycero-3-phosphoethanolamine|L-2-Lysophosphatidylethanolamine ⇌ sn-glycero-3-Phosphoethanolamine + Fatty acids  (cytoplasm)
   Genes: CAC2246

10. L-2-Lysophosphatidylethanolamine aldehydohydrolase (R03417), EC 3.1.1.5
   H2O + 2-Acyl-sn-glycero-3-phosphoethanolamine|2-Acyl-sn-glycero-3-phosphoethanolamine|L-1-Lysophosphatidylethanolamine|O-(2-Acyl-sn-glycero-3-phospho)-ethanolamine ⇌ sn-glycero-3-Phosphoethanolamine + Fatty acids  (cytoplasm)
   Genes: CAC2246